Transport in Maridesulfovibrio salexigens DSM 2638
Subsystem of KBase model GCF_000023445.1, a genome-scale metabolic model of Maridesulfovibrio salexigens DSM 2638. It holds 55 reactions and 52 genes.
The model file names no subsystems; reactions are grouped by the subsystem or pathway that their identifiers have in BiGG, VMH, KEGG or MetaCyc, so a group may be only a fragment of its pathway.

- H+ [extracellular space] + Fumarate [extracellular space] <=> H+ [cytosol] + Fumarate [cytosol]. Transport of dicarboxylates, extracellular (EC 2.A.56.-.-), encoded by DESAL_RS06990 and DESAL_RS10860.
- Succinate [extracellular space] + H+ [extracellular space] <=> Succinate [cytosol] + H+ [cytosol]. Transport of succinate, extracellular (EC 2.A.56.-.-), encoded by DESAL_RS06990 and DESAL_RS10860.
- H2O [cytosol] + ATP [cytosol] + Pb [cytosol] => ADP [cytosol] + Phosphate [cytosol] + H+ [cytosol] + Pb [extracellular space]. Lead (Pb+2) ABC transporter, encoded by DESAL_RS00540 and DESAL_RS00565 and DESAL_RS03180.
- H2O [cytosol] + ATP [cytosol] + L-alanylglycine [extracellular space] => ADP [cytosol] + Phosphate [cytosol] + H+ [cytosol] + L-alanylglycine [cytosol]. oligopeptide-transporting ATPase (EC 3.6.3.23, 3.A.1.5.-), encoded by (DESAL_RS15055 and DESAL_RS11640 and DESAL_RS16165) or (DESAL_RS16160 and DESAL_RS15050 and DESAL_RS11635) or DESAL_RS15035 or (DESAL_RS14045 and DESAL_RS16145).
- H2O [cytosol] + ATP [cytosol] + ala-L-Thr-L [extracellular space] => ADP [cytosol] + Phosphate [cytosol] + H+ [cytosol] + ala-L-Thr-L [cytosol]. Dipeptide transport via ABC system (ala-thr) (EC 3.A.1.5.-), encoded by (DESAL_RS15055 and DESAL_RS16165 and DESAL_RS11640) or (DESAL_RS16160 and DESAL_RS15050 and DESAL_RS11635) or DESAL_RS15035 or (DESAL_RS14045 and DESAL_RS16145).
- PPi [cytosol] + H+ [cytosol] => PPi [extracellular space] + H+ [extracellular space]. phosphate ABC transporter permease protein, encoded by DESAL_RS00505.
- H2O [cytosol] + ATP [cytosol] + ala-L-glu-L [extracellular space] => ADP [cytosol] + Phosphate [cytosol] + H+ [cytosol] + ala-L-glu-L [cytosol]. Dipeptide transport via ABC system (ala-glu) (EC 3.A.1.5.-), encoded by (DESAL_RS15055 and DESAL_RS16165 and DESAL_RS11640) or (DESAL_RS15050 and DESAL_RS16160 and DESAL_RS11635) or DESAL_RS15035 or (DESAL_RS14045 and DESAL_RS16145).
- Phosphoenolpyruvate [cytosol] + Salicin [extracellular space] <=> Pyruvate [cytosol] + Salicin-6P [cytosol]. salicin transport via PEP:Pyr PTS, encoded by DESAL_RS12815.
- H2O [cytosol] + ATP [cytosol] + Cys-Gly [extracellular space] => ADP [cytosol] + Phosphate [cytosol] + H+ [cytosol] + Cys-Gly [cytosol]. oligopeptide-transporting ATPase (EC 3.6.3.23, 3.A.1.5.-), encoded by (DESAL_RS15055 and DESAL_RS11640 and DESAL_RS16165) or (DESAL_RS16160 and DESAL_RS15050 and DESAL_RS11635) or DESAL_RS15035 or (DESAL_RS14045 and DESAL_RS16145).
- NH3 [extracellular space] <=> NH3 [cytosol]. Ammonia transport via diffusion, encoded by DESAL_RS17545 and DESAL_RS15545.
- H2O [cytosol] + ATP [cytosol] + Gly-Met [extracellular space] => ADP [cytosol] + Phosphate [cytosol] + H+ [cytosol] + Gly-Met [cytosol]. oligopeptide-transporting ATPase (EC 3.6.3.23, 3.A.1.5.-), encoded by (DESAL_RS15055 and DESAL_RS11640 and DESAL_RS16165) or (DESAL_RS15050 and DESAL_RS16160 and DESAL_RS11635) or DESAL_RS15035 or (DESAL_RS14045 and DESAL_RS16145).
- 0.5 O2 [cytosol] + 2.5 H+ [cytosol] + Ubiquinol-8 [cytosol] => H2O [cytosol] + 2.5 H+ [extracellular space] + Ubiquinone-8 [cytosol]. cytochrome oxidase bo3 (ubiquinol-8: 2.5 protons), encoded by DESAL_RS00445 and DESAL_RS00450.
- H+ [extracellular space] + Palmitate [extracellular space] <=> H+ [cytosol] + Palmitate [cytosol]. Hexadecanoate transport via proton symport, encoded by DESAL_RS10190.
- H2O [cytosol] + ATP [cytosol] + ala-L-asp-L [extracellular space] => ADP [cytosol] + Phosphate [cytosol] + H+ [cytosol] + ala-L-asp-L [cytosol]. oligopeptide-transporting ATPase (EC 3.6.3.23, 3.A.1.5.-), encoded by (DESAL_RS15055 and DESAL_RS11640 and DESAL_RS16165) or (DESAL_RS16160 and DESAL_RS15050 and DESAL_RS11635) or DESAL_RS15035 or (DESAL_RS14045 and DESAL_RS16145).
- H2O [cytosol] + ATP [cytosol] + Gly-Phe [extracellular space] => ADP [cytosol] + Phosphate [cytosol] + H+ [cytosol] + Gly-Phe [cytosol]. Gly-Phe ABC transporters (EC 3.A.1.5.-), encoded by (DESAL_RS15055 and DESAL_RS16165 and DESAL_RS11640) or (DESAL_RS16160 and DESAL_RS15050 and DESAL_RS11635) or DESAL_RS15035 or (DESAL_RS14045 and DESAL_RS16145).
- H2O [cytosol] + ATP [cytosol] + Butyro-betaine [extracellular space] => ADP [cytosol] + Phosphate [cytosol] + H+ [cytosol] + Butyro-betaine [cytosol]. Butyro-betaine ABC transport, encoded by DESAL_RS03380 and DESAL_RS04085 and DESAL_RS03390 and DESAL_RS03385.
- H2O [cytosol] + ATP [cytosol] + Gly-Cys [extracellular space] => ADP [cytosol] + Phosphate [cytosol] + H+ [cytosol] + Gly-Cys [cytosol]. Gly-Cys ABC transporters (EC 3.A.1.5.-), encoded by (DESAL_RS15055 and DESAL_RS11640 and DESAL_RS16165) or (DESAL_RS16160 and DESAL_RS15050 and DESAL_RS11635) or DESAL_RS15035 or (DESAL_RS14045 and DESAL_RS16145).
- H2O [cytosol] + ATP [cytosol] + Gly-Gln [extracellular space] => ADP [cytosol] + Phosphate [cytosol] + H+ [cytosol] + Gly-Gln [cytosol]. oligopeptide-transporting ATPase (EC 3.6.3.23, 3.A.1.5.-), encoded by (DESAL_RS15055 and DESAL_RS16165 and DESAL_RS11640) or (DESAL_RS16160 and DESAL_RS15050 and DESAL_RS11635) or DESAL_RS15035 or (DESAL_RS14045 and DESAL_RS16145).
- H2O [cytosol] + ATP [cytosol] + Vitamin B12r [extracellular space] => ADP [cytosol] + Phosphate [cytosol] + H+ [cytosol] + Vitamin B12r [cytosol]. ATP phosphohydrolase (vitamin B12-importing) (EC 3.6.3.33), encoded by DESAL_RS11605 and DESAL_RS11615 and DESAL_RS10310.
- L-Malate [extracellular space] + Na+ [extracellular space] <=> L-Malate [cytosol] + Na+ [cytosol]. Na+/malate symporter, encoded by DESAL_RS04585.
- H+ [extracellular space] + L-Malate [extracellular space] <=> H+ [cytosol] + L-Malate [cytosol]. Maltose permease MAL31 (EC 2.A.56.-.-), encoded by DESAL_RS04585.
- H2O [cytosol] + ATP [cytosol] + Thyminose [extracellular space] => ADP [cytosol] + Phosphate [cytosol] + H+ [cytosol] + Thyminose [cytosol]. monosaccharide-transporting ATPase (EC 3.6.3.17), encoded by DESAL_RS12865 and DESAL_RS12850 and DESAL_RS09265 and DESAL_RS12860 and DESAL_RS12855 and DESAL_RS12325.
- Phosphate [cytosol] + H+ [cytosol] => Phosphate [extracellular space] + H+ [extracellular space]. Inorganic phosphate transporter (EC 2.A.20.-.-), encoded by DESAL_RS00505.
- H2O [cytosol] + ATP [cytosol] + Gly-Tyr [extracellular space] => ADP [cytosol] + Phosphate [cytosol] + H+ [cytosol] + Gly-Tyr [cytosol]. Gly-Try ABC transporters (EC 3.A.1.5.-), encoded by (DESAL_RS15055 and DESAL_RS16165 and DESAL_RS11640) or (DESAL_RS15050 and DESAL_RS16160 and DESAL_RS11635) or DESAL_RS15035 or (DESAL_RS14045 and DESAL_RS16145).
- H+ [cytosol] + Na+ [extracellular space] <=> H+ [extracellular space] + Na+ [cytosol]. Proton sodium antiport, encoded by DESAL_RS19340 or DESAL_RS11775 or (DESAL_RS06840 and DESAL_RS11775).
- H+ [extracellular space] + Myristic acid [extracellular space] <=> H+ [cytosol] + Myristic acid [cytosol]. Tetradecanoate transport via proton symport, encoded by DESAL_RS10190.
- Co2+ [cytosol] <=> Co2+ [extracellular space]. cobalt transport in/out via permease (no H+), encoded by DESAL_RS14745.
- H2O [cytosol] + ATP [cytosol] + ARSENOBETAINE [extracellular space] => ADP [cytosol] + Phosphate [cytosol] + H+ [cytosol] + ARSENOBETAINE [cytosol]. arsenobetaine transport in via ABC system, encoded by DESAL_RS03390 and DESAL_RS04085 and DESAL_RS03385 and DESAL_RS03380.
- Cl- [cytosol] <=> Cl- [extracellular space]. chlorideion transport out via diffusion, encoded by DESAL_RS14855 and DESAL_RS17005 and DESAL_RS05860.
- 2-Oxoglutarate [extracellular space] + H+ [extracellular space] <=> 2-Oxoglutarate [cytosol] + H+ [cytosol]. Transport of a-ketoglutarate, extracellular (EC 2.A.1.6.-), encoded by DESAL_RS04585.
- H2O [cytosol] + ATP [cytosol] + Ala-Leu [extracellular space] => ADP [cytosol] + Phosphate [cytosol] + H+ [cytosol] + Ala-Leu [cytosol]. oligopeptide-transporting ATPase (EC 3.6.3.23, 3.A.1.5.-), encoded by (DESAL_RS15055 and DESAL_RS16165 and DESAL_RS11640) or (DESAL_RS16160 and DESAL_RS15050 and DESAL_RS11635) or DESAL_RS15035 or (DESAL_RS14045 and DESAL_RS16145).
- H2O [cytosol] + ATP [cytosol] + Nitrate [extracellular space] => ADP [cytosol] + Phosphate [cytosol] + H+ [cytosol] + Nitrate [cytosol]. nitrate-transporting ATPase (EC 3.6.3.26, 7.3.2.e), encoded by DESAL_RS13490.
- D-Glucose [extracellular space] + H+ [cytosol] + D-Mannose [cytosol] <=> D-Glucose [cytosol] + H+ [extracellular space] + D-Mannose [extracellular space]. glucose/mannose:H+ permease, encoded by DESAL_RS15115.
- H2O [cytosol] + ATP [cytosol] + gly-asp-L [extracellular space] => ADP [cytosol] + Phosphate [cytosol] + H+ [cytosol] + gly-asp-L [cytosol]. oligopeptide-transporting ATPase (EC 3.6.3.23), encoded by (DESAL_RS15055 and DESAL_RS16165 and DESAL_RS11640) or (DESAL_RS16160 and DESAL_RS15050 and DESAL_RS11635) or DESAL_RS15035 or (DESAL_RS14045 and DESAL_RS16145).
- H+ [extracellular space] + HYXN [extracellular space] <=> H+ [cytosol] + HYXN [cytosol]. Hypoxanthine ion-coupled transport, encoded by DESAL_RS08040.
- H2O [cytosol] + ATP [cytosol] + gly-pro-L [extracellular space] => ADP [cytosol] + Phosphate [cytosol] + H+ [cytosol] + gly-pro-L [cytosol]. Dipeptide transport via ABC system (gly-pro-L) (EC 3.A.1.5.-), encoded by (DESAL_RS15055 and DESAL_RS16165 and DESAL_RS11640) or (DESAL_RS15050 and DESAL_RS16160 and DESAL_RS11635) or DESAL_RS15035 or (DESAL_RS14045 and DESAL_RS16145).
- Sulfate [extracellular space] + H+ [extracellular space] <=> Sulfate [cytosol] + H+ [cytosol]. sulfate transport in via proton symport (EC 2.A.53.-.-), encoded by DESAL_RS05675 and DESAL_RS04525 and DESAL_RS10970 and DESAL_RS16880.
- H2O [cytosol] + ATP [cytosol] + D-Ribose [cytosol] => ADP [cytosol] + Phosphate [cytosol] + H+ [cytosol] + D-Ribose [extracellular space]. D-ribose transport out via ABC system (EC 3.A.1.2.-), encoded by DESAL_RS12865 and DESAL_RS12850 and DESAL_RS12860 and DESAL_RS12855 and DESAL_RS12325 and DESAL_RS09265.
- H2O [cytosol] + ATP [cytosol] + Gly-Leu [extracellular space] => ADP [cytosol] + Phosphate [cytosol] + H+ [cytosol] + Gly-Leu [cytosol]. Gly-Leu ABC transporters (EC 3.A.1.5.-), encoded by (DESAL_RS15055 and DESAL_RS11640 and DESAL_RS16165) or (DESAL_RS16160 and DESAL_RS15050 and DESAL_RS11635) or DESAL_RS15035 or (DESAL_RS14045 and DESAL_RS16145).
- H+ [extracellular space] + L-Tyrosine [extracellular space] <=> H+ [cytosol] + L-Tyrosine [cytosol]. TYRt6 (EC 2.A.3.1.-), encoded by DESAL_RS15575 and DESAL_RS08210.
- O2 [extracellular space] <=> O2 [cytosol]. O2 transport via diffusion, no gene assigned.
- H2O [cytosol] + ATP [cytosol] + Vitamin B12 [extracellular space] => ADP [cytosol] + Phosphate [cytosol] + H+ [cytosol] + Vitamin B12 [cytosol]. Vitamin ABC transport, encoded by DESAL_RS11605 and DESAL_RS11615 and DESAL_RS10310.
- H2O [cytosol] + ATP [cytosol] + gly-glu-L [extracellular space] => ADP [cytosol] + Phosphate [cytosol] + H+ [cytosol] + gly-glu-L [cytosol]. Dipeptide transport via ABC system (gly-glu), encoded by (DESAL_RS15055 and DESAL_RS11640 and DESAL_RS16165) or (DESAL_RS16160 and DESAL_RS15050 and DESAL_RS11635) or DESAL_RS15035 or (DESAL_RS14045 and DESAL_RS16145).
- H2O [cytosol] + ATP [cytosol] + Ala-Gln [extracellular space] => ADP [cytosol] + Phosphate [cytosol] + H+ [cytosol] + Ala-Gln [cytosol]. oligopeptide-transporting ATPase (EC 3.6.3.23, 3.A.1.5.-), encoded by (DESAL_RS15055 and DESAL_RS11640 and DESAL_RS16165) or (DESAL_RS16160 and DESAL_RS15050 and DESAL_RS11635) or DESAL_RS15035 or (DESAL_RS14045 and DESAL_RS16145).
- H+ [extracellular space] + Uracil [extracellular space] <=> H+ [cytosol] + Uracil [cytosol]. Uracil permease (EC 2.A.40.-.-), encoded by DESAL_RS07910.
- H2O [cytosol] + ATP [cytosol] + met-L-ala-L [extracellular space] => ADP [cytosol] + Phosphate [cytosol] + H+ [cytosol] + met-L-ala-L [cytosol]. Dipeptide transport via ABC system (met-ala) (EC 3.A.1.5.-), encoded by (DESAL_RS15055 and DESAL_RS11640 and DESAL_RS16165) or (DESAL_RS15050 and DESAL_RS16160 and DESAL_RS11635) or DESAL_RS15035 or (DESAL_RS14045 and DESAL_RS16145).
- H2O [cytosol] + ATP [cytosol] + gly-asn-L [extracellular space] => ADP [cytosol] + Phosphate [cytosol] + H+ [cytosol] + gly-asn-L [cytosol]. Dipeptide transport via ABC system (gly-asn) (EC 3.A.1.5.-), encoded by (DESAL_RS15055 and DESAL_RS11640 and DESAL_RS16165) or (DESAL_RS16160 and DESAL_RS15050 and DESAL_RS11635) or DESAL_RS15035 or (DESAL_RS14045 and DESAL_RS16145).
- H+ [extracellular space] + ocdca [extracellular space] <=> H+ [cytosol] + ocdca [cytosol]. Octadecanoate transport via proton symport, encoded by DESAL_RS10190.
- H2O [cytosol] + ATP [cytosol] + Ala-His [extracellular space] => ADP [cytosol] + Phosphate [cytosol] + H+ [cytosol] + Ala-His [cytosol]. oligopeptide-transporting ATPase (EC 3.6.3.23, 3.A.1.5.-), encoded by (DESAL_RS15055 and DESAL_RS16165 and DESAL_RS11640) or (DESAL_RS16160 and DESAL_RS15050 and DESAL_RS11635) or DESAL_RS15035 or (DESAL_RS14045 and DESAL_RS16145).
- CO2 [extracellular space] <=> CO2 [cytosol]. CO2 transporter via diffusion, no gene assigned.
- 4-Hydroxy-benzylalcohol [cytosol] => 4-Hydroxy-benzylalcohol [extracellular space]. transport of 4-hydroxybenzyl alcohol [extraorganism-cytosol](passive), no gene assigned.
- H2O [cytosol] + ATP [cytosol] + Cu2+ [extracellular space] => ADP [cytosol] + Phosphate [cytosol] + Cu2+ [cytosol] + H+ [cytosol]. Copper transport via ABC system, encoded by DESAL_RS00540 and DESAL_RS00565 and DESAL_RS03180.
- H2O [cytosol] + ATP [cytosol] + Cu2+ [cytosol] => ADP [cytosol] + Phosphate [cytosol] + Cu2+ [extracellular space] + H+ [cytosol]. Copper-transporting ATPase (EC 3.6.3.-, 3.6.3.4, 3.A.3.-.-), encoded by DESAL_RS00540 and DESAL_RS00565 and DESAL_RS03180.
- H2O [cytosol] + ATP [cytosol] + Mg [extracellular space] => ADP [cytosol] + Phosphate [cytosol] + H+ [cytosol] + Mg [cytosol]. Mg2+-importing ATPase (EC 3.6.3.2, 7.2.2.m), no gene assigned.
- Mg [cytosol] <=> Mg [extracellular space]. magnesium transport in/out via permease (no H+) (EC 1.A.35.-.-), encoded by DESAL_RS14745.

Genes: DESAL_RS06990, DESAL_RS10860, DESAL_RS00540, DESAL_RS00565, DESAL_RS03180, DESAL_RS15055, DESAL_RS11640, DESAL_RS16165, DESAL_RS16160, DESAL_RS15050, DESAL_RS11635, DESAL_RS15035, DESAL_RS14045, DESAL_RS16145, DESAL_RS00505, DESAL_RS12815, DESAL_RS17545, DESAL_RS15545, DESAL_RS00445, DESAL_RS00450, DESAL_RS10190, DESAL_RS03380, DESAL_RS04085, DESAL_RS03390, DESAL_RS03385, DESAL_RS11605, DESAL_RS11615, DESAL_RS10310, DESAL_RS04585, DESAL_RS12865, DESAL_RS12850, DESAL_RS09265, DESAL_RS12860, DESAL_RS12855, DESAL_RS12325, DESAL_RS19340, DESAL_RS11775, DESAL_RS06840, DESAL_RS14745, DESAL_RS14855, DESAL_RS17005, DESAL_RS05860, DESAL_RS13490, DESAL_RS15115, DESAL_RS08040, DESAL_RS05675, DESAL_RS04525, DESAL_RS10970, DESAL_RS16880, DESAL_RS15575, DESAL_RS08210, DESAL_RS07910